One subsystem of AGORA 1.03 Rhodococcus equi ATCC 33707, a genome-scale metabolic model of Rhodococcus equi ATCC 33707: 6 reactions and 9 genes.

reaction | equation | compartment | EC | gene rule | PMID
2-dehydro-3-deoxy-6-phosphogalactonate aldolase | 2-Dehydro-3-deoxy-D-galactonate 6-phosphate <=> Glyceraldehyde 3-phosphate + pyruvate | cytosol | 4.1.2.21, 4.1.2.55 | g.26854.CDS.2509 | -
UTP-Glucose-1-Phosphate Uridylyltransferase | D-Glucose 1-phosphate + H+ + UTP <=> Diphosphate + UDPglucose | cytosol | - | g.26854.CDS.3483 | -
UDPglucose 4-Epimerase | UDPglucose <=> UDP-D-galactose(2-) | cytosol | 5.1.3.2 | g.26854.CDS.325 or g.26854.CDS.1757 or g.26854.CDS.112 | -
Galactose-1-Phosphate Uridylyltransferase | (2R,3R,4S,5R,6R)-3,4,5-trihydroxy-6-(hydroxymethyl)oxan-2-yl phosphate + H+ + UTP <=> Diphosphate + UDP-D-galactose(2-) | cytosol | 2.7.7.10, 2.7.7.64 | g.26854.CDS.1513 | -
b-galactosidase | H2O + Lactose => D-Galactose + D-glucose | cytosol | 3.2.1.108, 3.2.1.23 | ((g.26854.CDS.1740 or g.26854.CDS.4886)) or ((g.26854.CDS.1740 or g.26854.CDS.4886)) | -
Galactokinase | ATP + D-Galactose => ADP + (2R,3R,4S,5R,6R)-3,4,5-trihydroxy-6-(hydroxymethyl)oxan-2-yl phosphate + H+ | cytosol | - | g.26854.CDS.1123 | -

Genes: g.26854.CDS.2509, g.26854.CDS.1123, g.26854.CDS.1513, g.26854.CDS.3483, g.26854.CDS.1740, g.26854.CDS.4886, g.26854.CDS.325, g.26854.CDS.1757, g.26854.CDS.112

Subsystem: Galactose metabolism